A KEGG organism pathway
Organism: Pseudomonas aeruginosa PA1R (Prokaryotes > Bacteria > other Gammaproteobacteria > Pseudomonas)
The steps and any description are KEGG's general ones. This genome's genes are matched to them by orthology.

Reaction sequence 1 (genes listed for only part of it)
Step 1: Palmitoyl-CoA => trans-Hexadec-2-enoyl-CoA. Palmitoyl-CoA + FAD <=> trans-Hexadec-2-enoyl-CoA + FADH2 (R01279, EC 1.3.8.7, 1.3.8.8, 1.3.99.-). Catalysed by acyl-CoA dehydrogenase: PA1R_gp0005, PA1R_gp0345, PA1R_gp2902, PA1R_gp2918, PA1R_gp4402, PA1R_gp5117; long-chain-acyl-CoA dehydrogenase: PA1R_gp2335, PA1R_gp4797; acyl-CoA dehydrogenase: PA1R_gp0636.
Step 2: trans-Hexadec-2-enoyl-CoA <=> (S)-3-Hydroxyhexadecanoyl-CoA. (S)-3-Hydroxyhexadecanoyl-CoA <=> trans-Hexadec-2-enoyl-CoA + H2O (R04738, EC 4.2.1.17). Catalysed by enoyl-CoA hydratase: PA1R_gp1410, PA1R_gp5210; 3-hydroxyacyl-CoA dehydrogenase / enoyl-CoA hydratase / 3-hydroxybutyryl-CoA epimerase: PA1R_gp5315; 3-hydroxyacyl-CoA dehydrogenase / enoyl-CoA hydratase / 3-hydroxybutyryl-CoA epimerase / enoyl-CoA isomerase: PA1R_gp0847.
Step 3: (S)-3-Hydroxyhexadecanoyl-CoA <=> 3-Oxopalmitoyl-CoA. (S)-3-Hydroxyhexadecanoyl-CoA + NAD+ <=> 3-Oxopalmitoyl-CoA + NADH + H+ (R04737, EC 1.1.1.35). Catalysed by 3-hydroxyacyl-CoA dehydrogenase / enoyl-CoA hydratase / 3-hydroxybutyryl-CoA epimerase: PA1R_gp5315; 3-hydroxyacyl-CoA dehydrogenase / enoyl-CoA hydratase / 3-hydroxybutyryl-CoA epimerase / enoyl-CoA isomerase: PA1R_gp0847.
Step 4: 3-Oxopalmitoyl-CoA <=> Tetradecanoyl-CoA + Acetyl-CoA. Tetradecanoyl-CoA + Acetyl-CoA <=> CoA + 3-Oxopalmitoyl-CoA (R03991, EC 2.3.1.16). Catalysed by acetyl-CoA acyltransferase: PA1R_gp0771, PA1R_gp0846, PA1R_gp1295.
Step 5: Tetradecanoyl-CoA => trans-Tetradec-2-enoyl-CoA. Tetradecanoyl-CoA + FAD <=> trans-Tetradec-2-enoyl-CoA + FADH2 (R03990, EC 1.3.8.7, 1.3.8.8, 1.3.99.-). Catalysed by acyl-CoA dehydrogenase: PA1R_gp0005, PA1R_gp0345, PA1R_gp2902, PA1R_gp2918, PA1R_gp4402, PA1R_gp5117; long-chain-acyl-CoA dehydrogenase: PA1R_gp2335, PA1R_gp4797; acyl-CoA dehydrogenase: PA1R_gp0636.
Step 6: trans-Tetradec-2-enoyl-CoA <=> (S)-3-Hydroxytetradecanoyl-CoA. (S)-3-Hydroxytetradecanoyl-CoA <=> trans-Tetradec-2-enoyl-CoA + H2O (R04740, EC 4.2.1.17). Catalysed by enoyl-CoA hydratase: PA1R_gp1410, PA1R_gp5210; 3-hydroxyacyl-CoA dehydrogenase / enoyl-CoA hydratase / 3-hydroxybutyryl-CoA epimerase: PA1R_gp5315; 3-hydroxyacyl-CoA dehydrogenase / enoyl-CoA hydratase / 3-hydroxybutyryl-CoA epimerase / enoyl-CoA isomerase: PA1R_gp0847.
Step 7: (S)-3-Hydroxytetradecanoyl-CoA <=> 3-Oxotetradecanoyl-CoA. (S)-3-Hydroxytetradecanoyl-CoA + NAD+ <=> 3-Oxotetradecanoyl-CoA + NADH (R04739, EC 1.1.1.35). Catalysed by 3-hydroxyacyl-CoA dehydrogenase / enoyl-CoA hydratase / 3-hydroxybutyryl-CoA epimerase: PA1R_gp5315; 3-hydroxyacyl-CoA dehydrogenase / enoyl-CoA hydratase / 3-hydroxybutyryl-CoA epimerase / enoyl-CoA isomerase: PA1R_gp0847.
Step 8: 3-Oxotetradecanoyl-CoA <=> Lauroyl-CoA + Acetyl-CoA. Lauroyl-CoA + Acetyl-CoA <=> CoA + 3-Oxotetradecanoyl-CoA (R03858, EC 2.3.1.16). Catalysed by acetyl-CoA acyltransferase: PA1R_gp0771, PA1R_gp0846, PA1R_gp1295.
Step 9: Lauroyl-CoA => 2-trans-Dodecenoyl-CoA. Lauroyl-CoA + FAD <=> 2-trans-Dodecenoyl-CoA + FADH2 (R03857, EC 1.3.8.7, 1.3.8.8, 1.3.99.-). Catalysed by acyl-CoA dehydrogenase: PA1R_gp0005, PA1R_gp0345, PA1R_gp2902, PA1R_gp2918, PA1R_gp4402, PA1R_gp5117; long-chain-acyl-CoA dehydrogenase: PA1R_gp2335, PA1R_gp4797; acyl-CoA dehydrogenase: PA1R_gp0636.
Step 10: 2-trans-Dodecenoyl-CoA <=> (S)-3-Hydroxydodecanoyl-CoA. (S)-3-Hydroxydodecanoyl-CoA <=> 2-trans-Dodecenoyl-CoA + H2O (R04170, EC 4.2.1.17). Catalysed by enoyl-CoA hydratase: PA1R_gp1410, PA1R_gp5210; 3-hydroxyacyl-CoA dehydrogenase / enoyl-CoA hydratase / 3-hydroxybutyryl-CoA epimerase: PA1R_gp5315; 3-hydroxyacyl-CoA dehydrogenase / enoyl-CoA hydratase / 3-hydroxybutyryl-CoA epimerase / enoyl-CoA isomerase: PA1R_gp0847.
Step 11: (S)-3-Hydroxydodecanoyl-CoA <=> 3-Oxododecanoyl-CoA. (S)-3-Hydroxydodecanoyl-CoA + NAD+ <=> 3-Oxododecanoyl-CoA + NADH + H+ (R04741, EC 1.1.1.35). Catalysed by 3-hydroxyacyl-CoA dehydrogenase / enoyl-CoA hydratase / 3-hydroxybutyryl-CoA epimerase: PA1R_gp5315; 3-hydroxyacyl-CoA dehydrogenase / enoyl-CoA hydratase / 3-hydroxybutyryl-CoA epimerase / enoyl-CoA isomerase: PA1R_gp0847.
Step 12: 3-Oxododecanoyl-CoA <=> Decanoyl-CoA + Acetyl-CoA. Decanoyl-CoA + Acetyl-CoA <=> CoA + 3-Oxododecanoyl-CoA (R04742, EC 2.3.1.16). Catalysed by acetyl-CoA acyltransferase: PA1R_gp0771, PA1R_gp0846, PA1R_gp1295.
Step 13: Decanoyl-CoA => trans-Dec-2-enoyl-CoA. Decanoyl-CoA + FAD <=> trans-Dec-2-enoyl-CoA + FADH2 (R04754, EC 1.3.8.7, 1.3.8.8, 1.3.99.-). Catalysed by acyl-CoA dehydrogenase: PA1R_gp0005, PA1R_gp0345, PA1R_gp2902, PA1R_gp2918, PA1R_gp4402, PA1R_gp5117; long-chain-acyl-CoA dehydrogenase: PA1R_gp2335, PA1R_gp4797; acyl-CoA dehydrogenase: PA1R_gp0636.
Step 14: trans-Dec-2-enoyl-CoA <=> (S)-Hydroxydecanoyl-CoA. (S)-Hydroxydecanoyl-CoA <=> trans-Dec-2-enoyl-CoA + H2O (R04744, EC 4.2.1.17). Catalysed by enoyl-CoA hydratase: PA1R_gp1410, PA1R_gp5210; 3-hydroxyacyl-CoA dehydrogenase / enoyl-CoA hydratase / 3-hydroxybutyryl-CoA epimerase: PA1R_gp5315; 3-hydroxyacyl-CoA dehydrogenase / enoyl-CoA hydratase / 3-hydroxybutyryl-CoA epimerase / enoyl-CoA isomerase: PA1R_gp0847.
Step 15: (S)-Hydroxydecanoyl-CoA <=> 3-Oxodecanoyl-CoA. Reaction R04743. No gene is listed for this step.
Step 16: 3-Oxodecanoyl-CoA <=> Octanoyl-CoA + Acetyl-CoA. Octanoyl-CoA + Acetyl-CoA <=> CoA + 3-Oxodecanoyl-CoA (R03778, EC 2.3.1.16). Catalysed by acetyl-CoA acyltransferase: PA1R_gp0771, PA1R_gp0846, PA1R_gp1295.
Step 17: Octanoyl-CoA => trans-Oct-2-enoyl-CoA. Octanoyl-CoA + FAD <=> trans-Oct-2-enoyl-CoA + FADH2 (R03777, EC 1.3.8.7, 1.3.8.8, 1.3.99.-). Catalysed by acyl-CoA dehydrogenase: PA1R_gp0005, PA1R_gp0345, PA1R_gp2902, PA1R_gp2918, PA1R_gp4402, PA1R_gp5117; long-chain-acyl-CoA dehydrogenase: PA1R_gp2335, PA1R_gp4797; acyl-CoA dehydrogenase: PA1R_gp0636.
Step 18: trans-Oct-2-enoyl-CoA <=> (S)-3-Hydroxyoctanoyl-CoA. (S)-3-Hydroxyoctanoyl-CoA <=> trans-Oct-2-enoyl-CoA + H2O (R04746, EC 4.2.1.17). Catalysed by enoyl-CoA hydratase: PA1R_gp1410, PA1R_gp5210; 3-hydroxyacyl-CoA dehydrogenase / enoyl-CoA hydratase / 3-hydroxybutyryl-CoA epimerase: PA1R_gp5315; 3-hydroxyacyl-CoA dehydrogenase / enoyl-CoA hydratase / 3-hydroxybutyryl-CoA epimerase / enoyl-CoA isomerase: PA1R_gp0847.
Step 19: (S)-3-Hydroxyoctanoyl-CoA <=> 3-Oxooctanoyl-CoA. (S)-3-Hydroxyoctanoyl-CoA + NAD+ <=> 3-Oxooctanoyl-CoA + NADH + H+ (R04745, EC 1.1.1.35). Catalysed by 3-hydroxyacyl-CoA dehydrogenase / enoyl-CoA hydratase / 3-hydroxybutyryl-CoA epimerase: PA1R_gp5315; 3-hydroxyacyl-CoA dehydrogenase / enoyl-CoA hydratase / 3-hydroxybutyryl-CoA epimerase / enoyl-CoA isomerase: PA1R_gp0847.
Step 20: 3-Oxooctanoyl-CoA <=> Hexanoyl-CoA + Acetyl-CoA. Hexanoyl-CoA + Acetyl-CoA <=> CoA + 3-Oxooctanoyl-CoA (R04747, EC 2.3.1.16). Catalysed by acetyl-CoA acyltransferase: PA1R_gp0771, PA1R_gp0846, PA1R_gp1295.
Step 21: Hexanoyl-CoA => trans-Hex-2-enoyl-CoA. Hexanoyl-CoA + FAD <=> trans-Hex-2-enoyl-CoA + FADH2 (R04751, EC 1.3.8.1, 1.3.8.7, 1.3.8.8, 1.3.99.-). Catalysed by butyryl-CoA dehydrogenase: PA1R_gp0347; acyl-CoA dehydrogenase: PA1R_gp0005, PA1R_gp0345, PA1R_gp2902, PA1R_gp2918, PA1R_gp4402, PA1R_gp5117; long-chain-acyl-CoA dehydrogenase: PA1R_gp2335, PA1R_gp4797; acyl-CoA dehydrogenase: PA1R_gp0636.
Step 22: trans-Hex-2-enoyl-CoA <=> (S)-Hydroxyhexanoyl-CoA. (S)-Hydroxyhexanoyl-CoA <=> trans-Hex-2-enoyl-CoA + H2O (R04749, EC 4.2.1.17). Catalysed by enoyl-CoA hydratase: PA1R_gp1410, PA1R_gp5210; 3-hydroxyacyl-CoA dehydrogenase / enoyl-CoA hydratase / 3-hydroxybutyryl-CoA epimerase: PA1R_gp5315; 3-hydroxyacyl-CoA dehydrogenase / enoyl-CoA hydratase / 3-hydroxybutyryl-CoA epimerase / enoyl-CoA isomerase: PA1R_gp0847.
Step 23: (S)-Hydroxyhexanoyl-CoA <=> 3-Oxohexanoyl-CoA. (S)-Hydroxyhexanoyl-CoA + NAD+ <=> 3-Oxohexanoyl-CoA + NADH + H+ (R04748, EC 1.1.1.35). Catalysed by 3-hydroxyacyl-CoA dehydrogenase / enoyl-CoA hydratase / 3-hydroxybutyryl-CoA epimerase: PA1R_gp5315; 3-hydroxyacyl-CoA dehydrogenase / enoyl-CoA hydratase / 3-hydroxybutyryl-CoA epimerase / enoyl-CoA isomerase: PA1R_gp0847.
Step 24: 3-Oxohexanoyl-CoA <=> Butanoyl-CoA + Acetyl-CoA. Acetyl-CoA + Butanoyl-CoA <=> CoA + 3-Oxohexanoyl-CoA (R01177, EC 2.3.1.16, 2.3.1.9). Catalysed by acetyl-CoA C-acetyltransferase: PA1R_gp0348, PA1R_gp1816, PA1R_gp2702, PA1R_gp5314; acetyl-CoA acyltransferase: PA1R_gp0771, PA1R_gp0846, PA1R_gp1295.
Step 25: Butanoyl-CoA => Crotonoyl-CoA. Butanoyl-CoA + FAD <=> FADH2 + Crotonoyl-CoA (R01175, EC 1.3.8.1, 1.3.8.7, 1.3.99.-). Catalysed by butyryl-CoA dehydrogenase: PA1R_gp0347; acyl-CoA dehydrogenase: PA1R_gp0005, PA1R_gp0345, PA1R_gp2902, PA1R_gp2918, PA1R_gp4402, PA1R_gp5117; acyl-CoA dehydrogenase: PA1R_gp0636.
Step 26: Crotonoyl-CoA <=> (S)-3-Hydroxybutanoyl-CoA. (S)-3-Hydroxybutanoyl-CoA <=> Crotonoyl-CoA + H2O (R03026, EC 4.2.1.17). Catalysed by enoyl-CoA hydratase: PA1R_gp1410, PA1R_gp5210; 3-hydroxyacyl-CoA dehydrogenase / enoyl-CoA hydratase / 3-hydroxybutyryl-CoA epimerase: PA1R_gp5315; 3-hydroxyacyl-CoA dehydrogenase / enoyl-CoA hydratase / 3-hydroxybutyryl-CoA epimerase / enoyl-CoA isomerase: PA1R_gp0847.
Step 27: (S)-3-Hydroxybutanoyl-CoA <=> Acetoacetyl-CoA. (S)-3-Hydroxybutanoyl-CoA + NAD+ <=> Acetoacetyl-CoA + NADH + H+ (R01975, EC 1.1.1.35). Catalysed by 3-hydroxyacyl-CoA dehydrogenase / enoyl-CoA hydratase / 3-hydroxybutyryl-CoA epimerase: PA1R_gp5315; 3-hydroxyacyl-CoA dehydrogenase / enoyl-CoA hydratase / 3-hydroxybutyryl-CoA epimerase / enoyl-CoA isomerase: PA1R_gp0847.
Step 28: Acetoacetyl-CoA <=> Acetyl-CoA. 2 Acetyl-CoA <=> CoA + Acetoacetyl-CoA (R00238, EC 2.3.1.16, 2.3.1.9). Catalysed by acetyl-CoA C-acetyltransferase: PA1R_gp0348, PA1R_gp1816, PA1R_gp2702, PA1R_gp5314; acetyl-CoA acyltransferase: PA1R_gp0771, PA1R_gp0846, PA1R_gp1295.

Further reactions
- Hexadecanoic acid <=> Palmitoyl-CoA. ATP + Hexadecanoic acid + CoA <=> AMP + Palmitoyl-CoA + Diphosphate (R01280, EC 6.2.1.3). Catalysed by long-chain-fatty-acid---CoA ligase: PA1R_gp1135, PA1R_gp1136, PA1R_gp5198.
- (S)-3-Hydroxybutanoyl-CoA <=> (R)-3-Hydroxybutanoyl-CoA (R03276, EC 5.1.2.3). Catalysed by 3-hydroxyacyl-CoA dehydrogenase / enoyl-CoA hydratase / 3-hydroxybutyryl-CoA epimerase: PA1R_gp5315; 3-hydroxyacyl-CoA dehydrogenase / enoyl-CoA hydratase / 3-hydroxybutyryl-CoA epimerase / enoyl-CoA isomerase: PA1R_gp0847.
- Glutaryl-CoA => Crotonoyl-CoA. Glutaryl-CoA + FAD <=> FADH2 + Crotonoyl-CoA + CO2 (R02487, EC 1.3.8.6). Catalysed by glutaryl-CoA dehydrogenase: PA1R_gp3957.
- cis,cis-3,6-Dodecadienoyl-CoA <=> trans,cis-Lauro-2,6-dienoyl-CoA (R04756, EC 5.3.3.8). Catalysed by 3-hydroxyacyl-CoA dehydrogenase / enoyl-CoA hydratase / 3-hydroxybutyryl-CoA epimerase / enoyl-CoA isomerase: PA1R_gp0847.
- Primary alcohol <=> Aldehyde. Primary alcohol + NAD+ <=> Aldehyde + NADH + H+ (R00623, EC 1.1.1.1). Catalysed by S-(hydroxymethyl)glutathione dehydrogenase / alcohol dehydrogenase: PA1R_gp1447; alcohol dehydrogenase, propanol-preferring: PA1R_gp3361.
- Aldehyde <=> Fatty acid. Aldehyde + NAD+ + H2O <=> Fatty acid + NADH + H+ (R00631, EC 1.2.1.3). Catalysed by aldehyde dehydrogenase (NAD+): PA1R_gp2821.
- Fatty acid => omega-Hydroxy fatty acid. Fatty acid + Oxygen + 2 Reduced rubredoxin + 2 H+ <=> omega-Hydroxy fatty acid + 2 Oxidized rubredoxin + H2O (R01347, EC 1.14.15.3). Catalysed by alkane 1-monooxygenase: PA1R_gp0371, PA1R_gp5107.
- Oxidized rubredoxin => Reduced rubredoxin. 2 Reduced rubredoxin + NAD+ + H+ <=> 2 Oxidized rubredoxin + NADH (R02000, EC 1.18.1.1). Catalysed by rubredoxin---NAD+ reductase: PA1R_gp3281.
- Reduced rubredoxin + Alkane => Primary alcohol + Oxidized rubredoxin. Alkane + 2 Reduced rubredoxin + Oxygen + 2 H+ <=> 2 Oxidized rubredoxin + Primary alcohol + H2O (R02281, EC 1.14.15.3). Catalysed by alkane 1-monooxygenase: PA1R_gp0371, PA1R_gp5107.

This pathway is Fatty acid degradation - Pseudomonas aeruginosa PA1R.
KEGG pathway paer00071
Class: Metabolism > Lipid metabolism

Modules complete in this genome
- beta-Oxidation, acyl-CoA synthesis (M00086)
- beta-Oxidation (M00087)
